A KEGG organism pathway
Organism: Nocardia mangyaensis (Prokaryotes > Bacteria > Actinomycetota > Nocardia)
Derived from the reference map by orthology, which does not show that the pathway is active here.

Reaction sequence 1
(1) Acetyl-[acyl-carrier protein] + Malonyl-[acyl-carrier protein] => Acetoacetyl-[acp]. Acetyl-[acyl-carrier protein] + Malonyl-[acyl-carrier protein] <=> Acetoacetyl-[acp] + CO2 + Acyl-carrier protein (R04355, EC 2.3.1.179, 2.3.1.-). Catalysed by 3-oxoacyl-[acyl-carrier-protein] synthase II: BOX37_09830; fatty acid synthase, bacteria type: BOX37_06080.
(2) Acetoacetyl-[acp] => (3R)-3-Hydroxybutanoyl-[acyl-carrier protein]. (3R)-3-Hydroxybutanoyl-[acyl-carrier protein] + NADP+ <=> Acetoacetyl-[acp] + NADPH + H+ (R04533, EC 1.1.1.100, 2.3.1.-). Catalysed by 3-oxoacyl-[acyl-carrier protein] reductase: BOX37_02250, BOX37_06585, BOX37_11555, BOX37_18405, BOX37_31370; fatty acid synthase, bacteria type: BOX37_06080.
(3) (3R)-3-Hydroxybutanoyl-[acyl-carrier protein] => But-2-enoyl-[acyl-carrier protein]. (3R)-3-Hydroxybutanoyl-[acyl-carrier protein] <=> But-2-enoyl-[acyl-carrier protein] + H2O (R04428, EC 2.3.1.-). Catalysed by fatty acid synthase, bacteria type: BOX37_06080.
(4) But-2-enoyl-[acyl-carrier protein] => Butyryl-[acp]. Butyryl-[acp] + NAD+ <=> But-2-enoyl-[acyl-carrier protein] + NADH + H+ (R04429, EC 2.3.1.-). Catalysed by fatty acid synthase, bacteria type: BOX37_06080. Alternatively: Butyryl-[acp] + NADP+ <=> But-2-enoyl-[acyl-carrier protein] + NADPH + H+ (R04430, EC 1.3.1.104). Catalysed by enoyl-[acyl-carrier protein] reductase III: BOX37_17080.
(5) Butyryl-[acp] + Malonyl-[acyl-carrier protein] => 3-Oxohexanoyl-[acp]. Butyryl-[acp] + Malonyl-[acyl-carrier protein] <=> 3-Oxohexanoyl-[acp] + CO2 + Acyl-carrier protein (R04952, EC 2.3.1.179, 2.3.1.-). Catalysed by 3-oxoacyl-[acyl-carrier-protein] synthase II: BOX37_09830; fatty acid synthase, bacteria type: BOX37_06080.
(6) 3-Oxohexanoyl-[acp] => (3R)-3-Hydroxyhexanoyl-[acyl-carrier protein]. (3R)-3-Hydroxyhexanoyl-[acyl-carrier protein] + NADP+ <=> 3-Oxohexanoyl-[acp] + NADPH + H+ (R04953, EC 1.1.1.100, 2.3.1.-). Catalysed by 3-oxoacyl-[acyl-carrier protein] reductase: BOX37_02250, BOX37_06585, BOX37_11555, BOX37_18405, BOX37_31370; fatty acid synthase, bacteria type: BOX37_06080.
(7) (3R)-3-Hydroxyhexanoyl-[acyl-carrier protein] => trans-Hex-2-enoyl-[acp]. (3R)-3-Hydroxyhexanoyl-[acyl-carrier protein] <=> trans-Hex-2-enoyl-[acp] + H2O (R04954, EC 2.3.1.-). Catalysed by fatty acid synthase, bacteria type: BOX37_06080.
(8) trans-Hex-2-enoyl-[acp] => Hexanoyl-[acp]. Hexanoyl-[acp] + NAD+ <=> trans-Hex-2-enoyl-[acp] + NADH + H+ (R04955, EC 2.3.1.-). Catalysed by fatty acid synthase, bacteria type: BOX37_06080. Alternatively: Hexanoyl-[acp] + NADP+ <=> trans-Hex-2-enoyl-[acp] + NADPH + H+ (R04956, EC 1.3.1.104). Catalysed by enoyl-[acyl-carrier protein] reductase III: BOX37_17080.
(9) Hexanoyl-[acp] + Malonyl-[acyl-carrier protein] => 3-Oxooctanoyl-[acp]. Hexanoyl-[acp] + Malonyl-[acyl-carrier protein] <=> 3-Oxooctanoyl-[acp] + CO2 + Acyl-carrier protein (R04957, EC 2.3.1.179, 2.3.1.-). Catalysed by 3-oxoacyl-[acyl-carrier-protein] synthase II: BOX37_09830; fatty acid synthase, bacteria type: BOX37_06080.
(10) 3-Oxooctanoyl-[acp] => (3R)-3-Hydroxyoctanoyl-[acyl-carrier protein]. (3R)-3-Hydroxyoctanoyl-[acyl-carrier protein] + NADP+ <=> 3-Oxooctanoyl-[acp] + NADPH + H+ (R04536, EC 1.1.1.100, 2.3.1.-). Catalysed by 3-oxoacyl-[acyl-carrier protein] reductase: BOX37_02250, BOX37_06585, BOX37_11555, BOX37_18405, BOX37_31370; fatty acid synthase, bacteria type: BOX37_06080.
(11) (3R)-3-Hydroxyoctanoyl-[acyl-carrier protein] => trans-Oct-2-enoyl-[acp]. (3R)-3-Hydroxyoctanoyl-[acyl-carrier protein] <=> trans-Oct-2-enoyl-[acp] + H2O (R04537, EC 2.3.1.-). Catalysed by fatty acid synthase, bacteria type: BOX37_06080.
(12) trans-Oct-2-enoyl-[acp] => Octanoyl-[acp]. Octanoyl-[acp] + NAD+ <=> trans-Oct-2-enoyl-[acp] + NADH + H+ (R04958, EC 2.3.1.-). Catalysed by fatty acid synthase, bacteria type: BOX37_06080. Alternatively: Octanoyl-[acp] + NADP+ <=> trans-Oct-2-enoyl-[acp] + NADPH + H+ (R04959, EC 1.3.1.104). Catalysed by enoyl-[acyl-carrier protein] reductase III: BOX37_17080.
(13) Octanoyl-[acp] + Malonyl-[acyl-carrier protein] => 3-Oxodecanoyl-[acp]. Octanoyl-[acp] + Malonyl-[acyl-carrier protein] <=> 3-Oxodecanoyl-[acp] + CO2 + Acyl-carrier protein (R04960, EC 2.3.1.179, 2.3.1.-). Catalysed by 3-oxoacyl-[acyl-carrier-protein] synthase II: BOX37_09830; fatty acid synthase, bacteria type: BOX37_06080.
(14) 3-Oxodecanoyl-[acp] => (3R)-3-Hydroxydecanoyl-[acyl-carrier protein]. (3R)-3-Hydroxydecanoyl-[acyl-carrier protein] + NADP+ <=> 3-Oxodecanoyl-[acp] + NADPH (R04534, EC 1.1.1.100, 2.3.1.-). Catalysed by 3-oxoacyl-[acyl-carrier protein] reductase: BOX37_02250, BOX37_06585, BOX37_11555, BOX37_18405, BOX37_31370; fatty acid synthase, bacteria type: BOX37_06080.
(15) (3R)-3-Hydroxydecanoyl-[acyl-carrier protein] => trans-Dec-2-enoyl-[acp]. (3R)-3-Hydroxydecanoyl-[acyl-carrier protein] <=> trans-Dec-2-enoyl-[acp] + H2O (R04535, EC 2.3.1.-). Catalysed by fatty acid synthase, bacteria type: BOX37_06080.
(16) trans-Dec-2-enoyl-[acp] => Decanoyl-[acp]. Decanoyl-[acp] + NAD+ <=> trans-Dec-2-enoyl-[acp] + NADH + H+ (R04961, EC 2.3.1.-). Catalysed by fatty acid synthase, bacteria type: BOX37_06080. Alternatively: Decanoyl-[acp] + NADP+ <=> trans-Dec-2-enoyl-[acp] + NADPH + H+ (R04962, EC 1.3.1.104). Catalysed by enoyl-[acyl-carrier protein] reductase III: BOX37_17080.
(17) Decanoyl-[acp] + Malonyl-[acyl-carrier protein] => 3-Oxododecanoyl-[acp]. Decanoyl-[acp] + Malonyl-[acyl-carrier protein] <=> 3-Oxododecanoyl-[acp] + CO2 + Acyl-carrier protein (R04963, EC 2.3.1.179, 2.3.1.-). Catalysed by 3-oxoacyl-[acyl-carrier-protein] synthase II: BOX37_09830; fatty acid synthase, bacteria type: BOX37_06080.
(18) 3-Oxododecanoyl-[acp] => (3R)-3-Hydroxydodecanoyl-[acyl-carrier protein]. (3R)-3-Hydroxydodecanoyl-[acyl-carrier protein] + NADP+ <=> 3-Oxododecanoyl-[acp] + NADPH + H+ (R04964, EC 1.1.1.100, 2.3.1.-). Catalysed by 3-oxoacyl-[acyl-carrier protein] reductase: BOX37_02250, BOX37_06585, BOX37_11555, BOX37_18405, BOX37_31370; fatty acid synthase, bacteria type: BOX37_06080.
(19) (3R)-3-Hydroxydodecanoyl-[acyl-carrier protein] => trans-Dodec-2-enoyl-[acp]. (3R)-3-Hydroxydodecanoyl-[acyl-carrier protein] <=> trans-Dodec-2-enoyl-[acp] + H2O (R04965, EC 2.3.1.-). Catalysed by fatty acid synthase, bacteria type: BOX37_06080.
(20) trans-Dodec-2-enoyl-[acp] => Dodecanoyl-[acyl-carrier protein]. Dodecanoyl-[acyl-carrier protein] + NAD+ <=> trans-Dodec-2-enoyl-[acp] + NADH + H+ (R04724, EC 2.3.1.-). Catalysed by fatty acid synthase, bacteria type: BOX37_06080. Alternatively: Dodecanoyl-[acyl-carrier protein] + NADP+ <=> trans-Dodec-2-enoyl-[acp] + NADPH + H+ (R04725, EC 1.3.1.104). Catalysed by enoyl-[acyl-carrier protein] reductase III: BOX37_17080.
(21) Dodecanoyl-[acyl-carrier protein] + Malonyl-[acyl-carrier protein] => 3-Oxotetradecanoyl-[acp]. Dodecanoyl-[acyl-carrier protein] + Malonyl-[acyl-carrier protein] <=> 3-Oxotetradecanoyl-[acp] + CO2 + Acyl-carrier protein (R04726, EC 2.3.1.179, 2.3.1.-). Catalysed by 3-oxoacyl-[acyl-carrier-protein] synthase II: BOX37_09830; fatty acid synthase, bacteria type: BOX37_06080.
(22) 3-Oxotetradecanoyl-[acp] => (3R)-3-Hydroxytetradecanoyl-[acyl-carrier protein]. (3R)-3-Hydroxytetradecanoyl-[acyl-carrier protein] + NADP+ <=> 3-Oxotetradecanoyl-[acp] + NADPH + H+ (R04566, EC 1.1.1.100, 2.3.1.-). Catalysed by 3-oxoacyl-[acyl-carrier protein] reductase: BOX37_02250, BOX37_06585, BOX37_11555, BOX37_18405, BOX37_31370; fatty acid synthase, bacteria type: BOX37_06080.
(23) (3R)-3-Hydroxytetradecanoyl-[acyl-carrier protein] => trans-Tetradec-2-enoyl-[acp]. (3R)-3-Hydroxytetradecanoyl-[acyl-carrier protein] <=> trans-Tetradec-2-enoyl-[acp] + H2O (R04568, EC 2.3.1.-). Catalysed by fatty acid synthase, bacteria type: BOX37_06080.
(24) trans-Tetradec-2-enoyl-[acp] => Tetradecanoyl-[acp]. Tetradecanoyl-[acp] + NAD+ <=> trans-Tetradec-2-enoyl-[acp] + NADH + H+ (R04966, EC 2.3.1.-). Catalysed by fatty acid synthase, bacteria type: BOX37_06080. Alternatively: Tetradecanoyl-[acp] + NADP+ <=> trans-Tetradec-2-enoyl-[acp] + NADPH + H+ (R04967, EC 1.3.1.104). Catalysed by enoyl-[acyl-carrier protein] reductase III: BOX37_17080.
(25) Tetradecanoyl-[acp] + Malonyl-[acyl-carrier protein] => 3-Oxohexadecanoyl-[acp]. Tetradecanoyl-[acp] + Malonyl-[acyl-carrier protein] <=> 3-Oxohexadecanoyl-[acp] + CO2 + Acyl-carrier protein (R04968, EC 2.3.1.179, 2.3.1.-). Catalysed by 3-oxoacyl-[acyl-carrier-protein] synthase II: BOX37_09830; fatty acid synthase, bacteria type: BOX37_06080.
(26) 3-Oxohexadecanoyl-[acp] => (3R)-3-Hydroxypalmitoyl-[acyl-carrier protein]. (3R)-3-Hydroxypalmitoyl-[acyl-carrier protein] + NADP+ <=> 3-Oxohexadecanoyl-[acp] + NADPH + H+ (R04543, EC 1.1.1.100, 2.3.1.-). Catalysed by 3-oxoacyl-[acyl-carrier protein] reductase: BOX37_02250, BOX37_06585, BOX37_11555, BOX37_18405, BOX37_31370; fatty acid synthase, bacteria type: BOX37_06080.
(27) (3R)-3-Hydroxypalmitoyl-[acyl-carrier protein] => trans-Hexadec-2-enoyl-[acp]. (3R)-3-Hydroxypalmitoyl-[acyl-carrier protein] <=> trans-Hexadec-2-enoyl-[acp] + H2O (R04544, EC 2.3.1.-). Catalysed by fatty acid synthase, bacteria type: BOX37_06080.
(28) trans-Hexadec-2-enoyl-[acp] => Hexadecanoyl-[acp]. Hexadecanoyl-[acp] + NAD+ <=> trans-Hexadec-2-enoyl-[acp] + NADH + H+ (R04969, EC 2.3.1.-). Catalysed by fatty acid synthase, bacteria type: BOX37_06080. Alternatively: Hexadecanoyl-[acp] + NADP+ <=> trans-Hexadec-2-enoyl-[acp] + NADPH + H+ (R04970, EC 1.3.1.104). Catalysed by enoyl-[acyl-carrier protein] reductase III: BOX37_17080.

Reaction sequence 2
(1) Palmitoyl-CoA => trans-Hexadec-2-enoyl-CoA. Palmitoyl-CoA + FAD <=> trans-Hexadec-2-enoyl-CoA + FADH2 (R01279, EC 1.3.3.6, 1.3.8.7, 1.3.8.8). Catalysed by acyl-CoA oxidase: BOX37_15340, BOX37_28235; acyl-CoA dehydrogenase: BOX37_00055, BOX37_02030, BOX37_10430, BOX37_14560, BOX37_15480, BOX37_17125, BOX37_18385, BOX37_18410, BOX37_21100, BOX37_23755, BOX37_30510; long-chain-acyl-CoA dehydrogenase: BOX37_05460, BOX37_11560.
(2) trans-Hexadec-2-enoyl-CoA <=> (S)-3-Hydroxyhexadecanoyl-CoA. (S)-3-Hydroxyhexadecanoyl-CoA <=> trans-Hexadec-2-enoyl-CoA + H2O (R04738, EC 4.2.1.17). Catalysed by enoyl-CoA hydratase: BOX37_05160, BOX37_22985; 3-hydroxyacyl-CoA dehydrogenase / enoyl-CoA hydratase / 3-hydroxybutyryl-CoA epimerase: BOX37_01270, BOX37_15490.
(3) (S)-3-Hydroxyhexadecanoyl-CoA <=> 3-Oxopalmitoyl-CoA. (S)-3-Hydroxyhexadecanoyl-CoA + NAD+ <=> 3-Oxopalmitoyl-CoA + NADH + H+ (R04737, EC 1.1.1.35). Catalysed by 3-hydroxyacyl-CoA dehydrogenase: BOX37_20820; 3-hydroxyacyl-CoA dehydrogenase / enoyl-CoA hydratase / 3-hydroxybutyryl-CoA epimerase: BOX37_01270, BOX37_15490.
(4) 3-Oxopalmitoyl-CoA <=> Tetradecanoyl-CoA + Acetyl-CoA. Tetradecanoyl-CoA + Acetyl-CoA <=> CoA + 3-Oxopalmitoyl-CoA (R03991, EC 2.3.1.16). Catalysed by acetyl-CoA acyltransferase: BOX37_02260, BOX37_02325, BOX37_11905, BOX37_14650, BOX37_14785, BOX37_18390, BOX37_31795.
(5) Tetradecanoyl-CoA => trans-Tetradec-2-enoyl-CoA. Tetradecanoyl-CoA + FAD <=> trans-Tetradec-2-enoyl-CoA + FADH2 (R03990, EC 1.3.3.6, 1.3.8.7, 1.3.8.8). Catalysed by acyl-CoA oxidase: BOX37_15340, BOX37_28235; acyl-CoA dehydrogenase: BOX37_00055, BOX37_02030, BOX37_10430, BOX37_14560, BOX37_15480, BOX37_17125, BOX37_18385, BOX37_18410, BOX37_21100, BOX37_23755, BOX37_30510; long-chain-acyl-CoA dehydrogenase: BOX37_05460, BOX37_11560.
(6) trans-Tetradec-2-enoyl-CoA <=> (S)-3-Hydroxytetradecanoyl-CoA. (S)-3-Hydroxytetradecanoyl-CoA <=> trans-Tetradec-2-enoyl-CoA + H2O (R04740, EC 4.2.1.17). Catalysed by enoyl-CoA hydratase: BOX37_05160, BOX37_22985; 3-hydroxyacyl-CoA dehydrogenase / enoyl-CoA hydratase / 3-hydroxybutyryl-CoA epimerase: BOX37_01270, BOX37_15490.
(7) (S)-3-Hydroxytetradecanoyl-CoA <=> 3-Oxotetradecanoyl-CoA. (S)-3-Hydroxytetradecanoyl-CoA + NAD+ <=> 3-Oxotetradecanoyl-CoA + NADH (R04739, EC 1.1.1.35). Catalysed by 3-hydroxyacyl-CoA dehydrogenase: BOX37_20820; 3-hydroxyacyl-CoA dehydrogenase / enoyl-CoA hydratase / 3-hydroxybutyryl-CoA epimerase: BOX37_01270, BOX37_15490.
(8) 3-Oxotetradecanoyl-CoA <=> Lauroyl-CoA + Acetyl-CoA. Lauroyl-CoA + Acetyl-CoA <=> CoA + 3-Oxotetradecanoyl-CoA (R03858, EC 2.3.1.16). Catalysed by acetyl-CoA acyltransferase: BOX37_02260, BOX37_02325, BOX37_11905, BOX37_14650, BOX37_14785, BOX37_18390, BOX37_31795.
(9) Lauroyl-CoA => 2-trans-Dodecenoyl-CoA. Lauroyl-CoA + FAD <=> 2-trans-Dodecenoyl-CoA + FADH2 (R03857, EC 1.3.3.6, 1.3.8.7, 1.3.8.8). Catalysed by acyl-CoA oxidase: BOX37_15340, BOX37_28235; acyl-CoA dehydrogenase: BOX37_00055, BOX37_02030, BOX37_10430, BOX37_14560, BOX37_15480, BOX37_17125, BOX37_18385, BOX37_18410, BOX37_21100, BOX37_23755, BOX37_30510; long-chain-acyl-CoA dehydrogenase: BOX37_05460, BOX37_11560.
(10) 2-trans-Dodecenoyl-CoA <=> (S)-3-Hydroxydodecanoyl-CoA. (S)-3-Hydroxydodecanoyl-CoA <=> 2-trans-Dodecenoyl-CoA + H2O (R04170, EC 4.2.1.17). Catalysed by enoyl-CoA hydratase: BOX37_05160, BOX37_22985; 3-hydroxyacyl-CoA dehydrogenase / enoyl-CoA hydratase / 3-hydroxybutyryl-CoA epimerase: BOX37_01270, BOX37_15490.
(11) (S)-3-Hydroxydodecanoyl-CoA <=> 3-Oxododecanoyl-CoA. (S)-3-Hydroxydodecanoyl-CoA + NAD+ <=> 3-Oxododecanoyl-CoA + NADH + H+ (R04741, EC 1.1.1.35). Catalysed by 3-hydroxyacyl-CoA dehydrogenase: BOX37_20820; 3-hydroxyacyl-CoA dehydrogenase / enoyl-CoA hydratase / 3-hydroxybutyryl-CoA epimerase: BOX37_01270, BOX37_15490.
(12) 3-Oxododecanoyl-CoA <=> Decanoyl-CoA + Acetyl-CoA. Decanoyl-CoA + Acetyl-CoA <=> CoA + 3-Oxododecanoyl-CoA (R04742, EC 2.3.1.16). Catalysed by acetyl-CoA acyltransferase: BOX37_02260, BOX37_02325, BOX37_11905, BOX37_14650, BOX37_14785, BOX37_18390, BOX37_31795.
(13) Decanoyl-CoA => trans-Dec-2-enoyl-CoA. Decanoyl-CoA + FAD <=> trans-Dec-2-enoyl-CoA + FADH2 (R04754, EC 1.3.3.6, 1.3.8.7, 1.3.8.8). Catalysed by acyl-CoA oxidase: BOX37_15340, BOX37_28235; acyl-CoA dehydrogenase: BOX37_00055, BOX37_02030, BOX37_10430, BOX37_14560, BOX37_15480, BOX37_17125, BOX37_18385, BOX37_18410, BOX37_21100, BOX37_23755, BOX37_30510; long-chain-acyl-CoA dehydrogenase: BOX37_05460, BOX37_11560.
(14) trans-Dec-2-enoyl-CoA <=> (S)-Hydroxydecanoyl-CoA. (S)-Hydroxydecanoyl-CoA <=> trans-Dec-2-enoyl-CoA + H2O (R04744, EC 4.2.1.17). Catalysed by enoyl-CoA hydratase: BOX37_05160, BOX37_22985; 3-hydroxyacyl-CoA dehydrogenase / enoyl-CoA hydratase / 3-hydroxybutyryl-CoA epimerase: BOX37_01270, BOX37_15490.
(15) (S)-Hydroxydecanoyl-CoA <=> 3-Oxodecanoyl-CoA. (S)-Hydroxydecanoyl-CoA + NAD+ <=> 3-Oxodecanoyl-CoA + NADH + H+ (R04743, EC 1.1.1.35). Catalysed by 3-hydroxyacyl-CoA dehydrogenase: BOX37_20820.
(16) 3-Oxodecanoyl-CoA <=> Octanoyl-CoA + Acetyl-CoA. Octanoyl-CoA + Acetyl-CoA <=> CoA + 3-Oxodecanoyl-CoA (R03778, EC 2.3.1.16). Catalysed by acetyl-CoA acyltransferase: BOX37_02260, BOX37_02325, BOX37_11905, BOX37_14650, BOX37_14785, BOX37_18390, BOX37_31795.
(17) Octanoyl-CoA => trans-Oct-2-enoyl-CoA. Octanoyl-CoA + FAD <=> trans-Oct-2-enoyl-CoA + FADH2 (R03777, EC 1.3.3.6, 1.3.8.7, 1.3.8.8). Catalysed by acyl-CoA oxidase: BOX37_15340, BOX37_28235; acyl-CoA dehydrogenase: BOX37_00055, BOX37_02030, BOX37_10430, BOX37_14560, BOX37_15480, BOX37_17125, BOX37_18385, BOX37_18410, BOX37_21100, BOX37_23755, BOX37_30510; long-chain-acyl-CoA dehydrogenase: BOX37_05460, BOX37_11560.
(18) trans-Oct-2-enoyl-CoA <=> (S)-3-Hydroxyoctanoyl-CoA. (S)-3-Hydroxyoctanoyl-CoA <=> trans-Oct-2-enoyl-CoA + H2O (R04746, EC 4.2.1.17). Catalysed by enoyl-CoA hydratase: BOX37_05160, BOX37_22985; 3-hydroxyacyl-CoA dehydrogenase / enoyl-CoA hydratase / 3-hydroxybutyryl-CoA epimerase: BOX37_01270, BOX37_15490.
(19) (S)-3-Hydroxyoctanoyl-CoA <=> 3-Oxooctanoyl-CoA. (S)-3-Hydroxyoctanoyl-CoA + NAD+ <=> 3-Oxooctanoyl-CoA + NADH + H+ (R04745, EC 1.1.1.35). Catalysed by 3-hydroxyacyl-CoA dehydrogenase: BOX37_20820; 3-hydroxyacyl-CoA dehydrogenase / enoyl-CoA hydratase / 3-hydroxybutyryl-CoA epimerase: BOX37_01270, BOX37_15490.
(20) 3-Oxooctanoyl-CoA <=> Hexanoyl-CoA + Acetyl-CoA. Hexanoyl-CoA + Acetyl-CoA <=> CoA + 3-Oxooctanoyl-CoA (R04747, EC 2.3.1.16). Catalysed by acetyl-CoA acyltransferase: BOX37_02260, BOX37_02325, BOX37_11905, BOX37_14650, BOX37_14785, BOX37_18390, BOX37_31795.
(21) Hexanoyl-CoA => trans-Hex-2-enoyl-CoA. Hexanoyl-CoA + FAD <=> trans-Hex-2-enoyl-CoA + FADH2 (R04751, EC 1.3.3.6, 1.3.8.7, 1.3.8.8). Catalysed by acyl-CoA oxidase: BOX37_15340, BOX37_28235; acyl-CoA dehydrogenase: BOX37_00055, BOX37_02030, BOX37_10430, BOX37_14560, BOX37_15480, BOX37_17125, BOX37_18385, BOX37_18410, BOX37_21100, BOX37_23755, BOX37_30510; long-chain-acyl-CoA dehydrogenase: BOX37_05460, BOX37_11560.
(22) trans-Hex-2-enoyl-CoA <=> (S)-Hydroxyhexanoyl-CoA. (S)-Hydroxyhexanoyl-CoA <=> trans-Hex-2-enoyl-CoA + H2O (R04749, EC 4.2.1.17). Catalysed by enoyl-CoA hydratase: BOX37_05160, BOX37_22985; 3-hydroxyacyl-CoA dehydrogenase / enoyl-CoA hydratase / 3-hydroxybutyryl-CoA epimerase: BOX37_01270, BOX37_15490.
(23) (S)-Hydroxyhexanoyl-CoA <=> 3-Oxohexanoyl-CoA. (S)-Hydroxyhexanoyl-CoA + NAD+ <=> 3-Oxohexanoyl-CoA + NADH + H+ (R04748, EC 1.1.1.35). Catalysed by 3-hydroxyacyl-CoA dehydrogenase: BOX37_20820; 3-hydroxyacyl-CoA dehydrogenase / enoyl-CoA hydratase / 3-hydroxybutyryl-CoA epimerase: BOX37_01270, BOX37_15490.
(24) 3-Oxohexanoyl-CoA <=> Butanoyl-CoA + Acetyl-CoA. Acetyl-CoA + Butanoyl-CoA <=> CoA + 3-Oxohexanoyl-CoA (R01177, EC 2.3.1.16, 2.3.1.9). Catalysed by acetyl-CoA C-acetyltransferase: BOX37_01265, BOX37_02260, BOX37_02325, BOX37_02345, BOX37_12915, BOX37_15485, BOX37_17555, BOX37_17575, BOX37_18325, BOX37_18365, BOX37_25230, BOX37_26030, BOX37_31375, BOX37_32075; acetyl-CoA acyltransferase: BOX37_02260, BOX37_02325, BOX37_11905, BOX37_14650, BOX37_14785, BOX37_18390, BOX37_31795.
(25) Butanoyl-CoA <=> Crotonoyl-CoA. Butanoyl-CoA + FAD <=> FADH2 + Crotonoyl-CoA (R01175, EC 1.3.3.6, 1.3.8.7). Catalysed by acyl-CoA oxidase: BOX37_15340, BOX37_28235; acyl-CoA dehydrogenase: BOX37_00055, BOX37_02030, BOX37_10430, BOX37_14560, BOX37_15480, BOX37_17125, BOX37_18385, BOX37_18410, BOX37_21100, BOX37_23755, BOX37_30510.
(26) Crotonoyl-CoA <=> (S)-3-Hydroxybutanoyl-CoA. (S)-3-Hydroxybutanoyl-CoA <=> Crotonoyl-CoA + H2O (R03026, EC 4.2.1.17). Catalysed by enoyl-CoA hydratase: BOX37_05160, BOX37_22985; 3-hydroxyacyl-CoA dehydrogenase / enoyl-CoA hydratase / 3-hydroxybutyryl-CoA epimerase: BOX37_01270, BOX37_15490.
(27) (S)-3-Hydroxybutanoyl-CoA <=> Acetoacetyl-CoA. (S)-3-Hydroxybutanoyl-CoA + NAD+ <=> Acetoacetyl-CoA + NADH + H+ (R01975, EC 1.1.1.35). Catalysed by 3-hydroxyacyl-CoA dehydrogenase: BOX37_20820; 3-hydroxyacyl-CoA dehydrogenase / enoyl-CoA hydratase / 3-hydroxybutyryl-CoA epimerase: BOX37_01270, BOX37_15490.
(28) Acetoacetyl-CoA <=> Acetyl-CoA. 2 Acetyl-CoA <=> CoA + Acetoacetyl-CoA (R00238, EC 2.3.1.16, 2.3.1.9). Catalysed by acetyl-CoA C-acetyltransferase: BOX37_01265, BOX37_02260, BOX37_02325, BOX37_02345, BOX37_12915, BOX37_15485, BOX37_17555, BOX37_17575, BOX37_18325, BOX37_18365, BOX37_25230, BOX37_26030, BOX37_31375, BOX37_32075; acetyl-CoA acyltransferase: BOX37_02260, BOX37_02325, BOX37_11905, BOX37_14650, BOX37_14785, BOX37_18390, BOX37_31795.

Reaction sequence 3
(1) Acetyl-CoA => Malonyl-CoA. ATP + Acetyl-CoA + HCO3- <=> ADP + Orthophosphate + Malonyl-CoA (R00742, EC 6.4.1.2). Catalysed by acetyl-CoA/propionyl-CoA/long-chain acyl-CoA carboxylase, biotin carboxylase, biotin carboxyl carrier protein: BOX37_04845; acetyl-CoA/propionyl-CoA carboxylase carboxyl transferase subunit: BOX37_07855.
(2) Malonyl-CoA => Malonyl-[acyl-carrier protein]. Malonyl-CoA + Acyl-carrier protein <=> CoA + Malonyl-[acyl-carrier protein] (R01626, EC 2.3.1.39, 2.3.1.-). Catalysed by [acyl-carrier-protein] S-malonyltransferase: BOX37_07840; fatty acid synthase, bacteria type: BOX37_06080.
(3) From the substrate of step 1: Acetyl-CoA => Acetyl-[acyl-carrier protein]. Acetyl-CoA + Acyl-carrier protein <=> CoA + Acetyl-[acyl-carrier protein] (R01624, EC 2.3.1.-). Catalysed by fatty acid synthase, bacteria type: BOX37_06080.
(4) Acetyl-[acyl-carrier protein] + Malonyl-[acyl-carrier protein] => Acetoacetyl-[acp]. Reaction R04355 (BOX37_09830, BOX37_06080), as in step 1 of reaction sequence 1.
- Alternative to steps 3-4: Acetyl-CoA + Malonyl-[acyl-carrier protein] => Acetoacetyl-[acp]. Acetyl-CoA + Malonyl-[acyl-carrier protein] <=> Acetoacetyl-[acp] + CoA + CO2 (R10707, EC 2.3.1.180). Catalysed by 3-oxoacyl-[acyl-carrier-protein] synthase III: BOX37_16875, BOX37_24475, BOX37_24480, BOX37_31660.

Further reactions
- (6Z,9Z,12Z,15Z,18Z,21Z)-Tetracosahexaenoyl-CoA => (2E,6Z,9Z,12Z,15Z,18Z,21Z)-Tetracosaheptaenoyl-CoA. (6Z,9Z,12Z,15Z,18Z,21Z)-Tetracosahexaenoyl-CoA + Oxygen <=> (2E,6Z,9Z,12Z,15Z,18Z,21Z)-Tetracosaheptaenoyl-CoA + Hydrogen peroxide (R07934, EC 1.3.3.6). Catalysed by acyl-CoA oxidase: BOX37_15340, BOX37_28235.
- (6Z,9Z,12Z,15Z,18Z)-Tetracosapentaenoyl-CoA => (2E,6Z,9Z,12Z,15Z,18Z)-Tetracosahexaenoyl-CoA. (6Z,9Z,12Z,15Z,18Z)-Tetracosapentaenoyl-CoA + Oxygen <=> (2E,6Z,9Z,12Z,15Z,18Z)-Tetracosahexaenoyl-CoA + Hydrogen peroxide (R07950, EC 1.3.3.6). Catalysed by acyl-CoA oxidase: BOX37_15340, BOX37_28235.
- Hexadecanoic acid => Palmitoyl-CoA. ATP + Hexadecanoic acid + CoA <=> AMP + Palmitoyl-CoA + Diphosphate (R01280, EC 6.2.1.3). Catalysed by long-chain-fatty-acid---CoA ligase: BOX37_02365, BOX37_10905, BOX37_15865, BOX37_16210, BOX37_17290, BOX37_17440, BOX37_18485, BOX37_20180, BOX37_25060.
- Hexadecanoyl-[acp] => 3-Oxostearoyl-[acp]. Hexadecanoyl-[acp] + Malonyl-[acyl-carrier protein] <=> 3-Oxostearoyl-[acp] + Acyl-carrier protein + CO2 (R07762, EC 2.3.1.179, 2.3.1.-). Catalysed by 3-oxoacyl-[acyl-carrier-protein] synthase II: BOX37_09830; fatty acid synthase, bacteria type: BOX37_06080.
- 3-Oxostearoyl-[acp] => (3R)-3-Hydroxyoctadecanoyl-[acyl-carrier protein]. 3-Oxostearoyl-[acp] + NADPH + H+ <=> (3R)-3-Hydroxyoctadecanoyl-[acyl-carrier protein] + NADP+ (R07763, EC 1.1.1.100, 2.3.1.-). Catalysed by 3-oxoacyl-[acyl-carrier protein] reductase: BOX37_02250, BOX37_06585, BOX37_11555, BOX37_18405, BOX37_31370; fatty acid synthase, bacteria type: BOX37_06080.
- (3R)-3-Hydroxyoctadecanoyl-[acyl-carrier protein] => (2E)-Octadecenoyl-[acp]. (3R)-3-Hydroxyoctadecanoyl-[acyl-carrier protein] <=> (2E)-Octadecenoyl-[acp] + H2O (R07764, EC 2.3.1.-). Catalysed by fatty acid synthase, bacteria type: BOX37_06080.
- (2E)-Octadecenoyl-[acp] => Octadecanoyl-[acyl-carrier protein]. (2E)-Octadecenoyl-[acp] + NADH + H+ <=> Octadecanoyl-[acyl-carrier protein] + NAD+ (R07765, EC 2.3.1.-). Catalysed by fatty acid synthase, bacteria type: BOX37_06080.
- Links Octadecanoyl-[acyl-carrier protein] and Oleoyl-[acyl-carrier protein]. Octadecanoyl-[acyl-carrier protein] + 2 Reduced ferredoxin + Oxygen + 2 H+ <=> Oleoyl-[acyl-carrier protein] + 2 Oxidized ferredoxin + 2 H2O (R03370, EC 1.14.19.2). Catalysed by acyl-[acyl-carrier protein] desaturase: BOX37_02860, BOX37_04880, BOX37_05405, BOX37_10570, BOX37_25790.
- Hexadecanoyl-[acp] => Palmitoyl-CoA. Hexadecanoyl-[acp] + CoA <=> Palmitoyl-CoA + Acyl-carrier protein (R10700, EC 2.3.1.-). Catalysed by fatty acid synthase, bacteria type: BOX37_06080.
- Links Stearoyl-CoA and Oleoyl-CoA. Stearoyl-CoA + 2 Ferrocytochrome b5 + Oxygen + 2 H+ <=> Oleoyl-CoA + 2 Ferricytochrome b5 + 2 H2O (R02222, EC 1.14.19.1). Catalysed by stearoyl-CoA desaturase (Delta-9 desaturase): BOX37_10940.
- Links Stearoyl-CoA and Oleoyl-CoA. Stearoyl-CoA + NADPH + H+ + Oxygen <=> Oleoyl-CoA + NADP+ + 2 H2O (R12048, EC 1.14.19.-). Catalysed by NADPH-dependent stearoyl-CoA 9-desaturase: BOX37_05585, BOX37_06250, BOX37_24555, BOX37_24560; stearoyl-CoA 9-desaturase NADPH oxidoreductase: BOX37_06245, BOX37_24550.

This pathway is Fatty acid metabolism - Nocardia mangyaensis.
KEGG pathway nsl01212
Class: Pathway map

Modules complete in this genome
- beta-Oxidation, acyl-CoA synthesis (M00086)
- Fatty acid biosynthesis, initiation (M00082)
- Fatty acid biosynthesis, elongation (M00083)
- beta-Oxidation (M00087)
